Veith2015 - Genome-scale metabolic model of Enterococcus faecalis V583 (Clem-Jos/pairwise_tool_comp): Purine metabolism
Organism: an organism or community that the file does not name
3 reactions and 2 genes.
The model file names no subsystems; reactions are grouped by the subsystem or pathway that their identifiers have in BiGG, VMH, KEGG or MetaCyc, so a group may be only a fragment of its pathway.

1. nucleoside-diphophate kinase (ATP:IDP) (NDPK9), EC 2.7.4.6
   atp c + idp c <=> adp c + itp c  (cytoplasm)
   Genes: COBRAProtein209 [EF1036]

2. deoxyguanosine kinase (DGNSK), EC 2.7.1.113
   atp c + dgsn c => adp c + dgmp c + h c  (cytoplasm)
   Genes: COBRAProtein254 [EF0740]

3. deoxyadenosine kinase (DADNK), EC 2.7.1.76
   atp c + dad 2 c => adp c + damp c + h c  (cytoplasm)
   Genes: COBRAProtein254 [EF0740]

Genes: COBRAProtein209, COBRAProtein254